Path2Models BMID000000142494: Isoquinoline alkaloid biosynthesis
Organism: Neisseria meningitidis serogroup B (strain M01-240355)
2 reactions and 2 genes.
The model assigns no subsystems; reactions are grouped by the KEGG pathway of their KEGG reaction, so a group may be only a fragment of its pathway. Arrows are two-way because the pipeline did not curate directions.

1. L-tyrosine:2-oxoglutarate aminotransferase (MNXR32524_i), EC 2.6.1.1, 2.6.1.5, 2.6.1.57, 2.6.1.9
   2-oxoglutarate + L-tyrosine zwitterion <=> 3-(4-hydroxyphenyl)pyruvate + L-glutamate  (intracellular)
   Genes: NMBM01240355_1508 or NMBM01240355_1605
   KEGG R00734

2. L-Tyrosine:oxygen oxidoreductase (deaminating) (MNXR14134_i), EC 1.4.3.2
   H(+) + H2O + dioxygen + L-tyrosine zwitterion <=> H(+) + NH4(+) + 3-(4-hydroxyphenyl)pyruvate + hydrogen peroxide  (intracellular)
   Genes: NMBM01240355_1508 or NMBM01240355_1605
   KEGG R00729

Genes: NMBM01240355_1508, NMBM01240355_1605